Carbapenem biosynthesis - Burkholderia sp. THE68
KEGG pathway burt00332
Organism: Burkholderia sp. THE68 (Prokaryotes > Bacteria > Betaproteobacteria > Burkholderia)
The steps and any description are KEGG's general ones. This genome's genes are matched to them by orthology.
Only part of this genome's gene assignments is listed here.
Class: Metabolism > Biosynthesis of other secondary metabolites

Carbapenems are broad-spectrum beta-lactam antibiotics, which are often considered as the antibiotics of last resort. A naturally occurring carbapenem, thienamycin, was first discovered in Streptomyces cattleya. This diagram shows how a simple carbapenem, carbapenem-3-carboxylate, is synthesized from malonyl-CoA and pyrroline-5-carboxylate. For structurally complex carbapenems, such as thienamycin, olivanic acid, epi-thienamycin and carbapenems of the OA-6129 group, uncertainty remains about the mechanism and timing for the inversion of the C-5 carbapenam bridgehead, the desaturation of the C-2/C-3 bond and the attachment of the C-2 and C-6 side chains.

## Reactions
L-Glutamate => L-Glutamyl 5-phosphate. ATP + L-Glutamate <=> ADP + L-Glutamyl 5-phosphate (R00239, EC 2.7.2.11). Catalysed by glutamate 5-kinase: proB (BTHE68_21550).
L-Glutamyl 5-phosphate => L-Glutamate 5-semialdehyde. L-Glutamate 5-semialdehyde + Orthophosphate + NADP+ <=> L-Glutamyl 5-phosphate + NADPH + H+ (R03313, EC 1.2.1.41). Catalysed by glutamate-5-semialdehyde dehydrogenase: proA (BTHE68_20860).
